AGORA2 Lactobacillus johnsonii ATCC 33200, a genome-scale metabolic model of Lactobacillus johnsonii ATCC 33200: subsystems with one or two reactions
Reactions are grouped by the subsystem they have in other AGORA2 strains.

Benzoate degradation
- 2-Hydroxymuconate ⇌ 4-Oxalocrotonate in the cytoplasm. 4-oxalocrotonate tautomerase (EC 5.3.2.6), encoded by FC22_RS02325 or WP_004895374.1.
- 2-Carboxy-2,5-dihydro-5-oxofuran-2-acetate + proton → 5-Oxo-4,5-dihydrofuran-2-acetate + Carbon dioxide in the cytoplasm. 4-carboxymuconolactone decarboxylase (EC 4.1.1.44), encoded by FC22_RS08335.

Aminobenzoate degradation
- 4-nitrophenyl phosphate(2-) + Water → proton + hydrogenphosphate + 4-Hydroxynitrobenzene, p-Nitrophenol in the cytoplasm. 4-Nitrophenyl phosphate phosphohydrolase (EC 3.1.3.1, 3.1.3.2, 3.1.3.41), encoded by WP_004894442.1 or WP_004894796.1 or WP_004894079.1 or WP_004893770.1.

Atrazine degradation
- Biuret + Water ⇌ Allophanate + Ammonium in the cytoplasm. biuret amidohydrolase, encoded by FC22_RS06950 or WP_004896383.1 or def [WP_004894291.1] or FC22_RS07500.
- Biuret + Water + proton ⇌ Carbon dioxide + Ammonium + Urea in the cytoplasm. Biuret amidohydrolase, encoded by FC22_RS07500 or def [WP_004894291.1] or WP_004896383.1 or FC22_RS06950.

C5-branched dibasic acid metabolism
- (3S)-Citryl-CoA ⇌ Acetyl-CoA + proton + Oxaloacetate in the cytoplasm. (3S)-citryl-CoA oxaloacetate-lyase (acetyl-CoA-forming), encoded by WP_004893739.1.
- 2-Oxobutanoate + Carbon dioxide ⇌ proton + Methyloxaloacetate in the cytoplasm. methyloxaloacetate carboxy-lyase (2-oxobutanoate-forming), encoded by FC22_RS00695 or WP_004894908.1.

Methane metabolism
- alpha,beta-Dihydroxyethyl-ThDP + formaldehyde ⇌ glycerone + proton + Thiamine diphosphate in the cytoplasm. alpha,beta-Dihydroxyethyl-TPP:formaldehyde glycolaldehydetransferase, encoded by WP_004895760.1.
- formaldehyde + D-xylulose 5-phosphate(2-) ⇌ glycerone + Glyceraldehyde 3-phosphate in the cytoplasm. D-Xylulose-5-phosphate:formaldehyde glycolaldehydetransferase, encoded by WP_004895760.1.

Heparan sulfate degradation
- Water + Lactulose → D-Fructose + D-Galactose in the cytoplasm. B-galactosidase (Lactulose), encoded by 525330.3.388_16.peg or 525330.3.531_14.peg or 525330.3.532_13.peg.

Lipopolysaccharide biosynthesis
- hydrogenphosphate + Sucrose ⇌ D-Fructose + D-Glucose 1-phosphate in the cytoplasm. Glucosyltransferase IV, reversible (EC 2.4.1.-), encoded by FC22_RS02755 or WP_004895941.1.
- CTP + 3-Deoxy-D-manno-2-octulosonate → CMP-3-deoxy-D-manno-octulosonate + Diphosphate in the cytoplasm. 3-deoxy-manno-octulosonate cytidylyltransferase (EC 2.7.7.38), encoded by FC22_RS02650 or WP_004895265.1.

tRNA Charging
- L-Glutamyl-tRNA(Glu) + proton + Nicotinamide adenine dinucleotide phosphate - reduced → L-Glutamate 1-semialdehyde + Nicotinamide adenine dinucleotide phosphate + tRNA (Glu) in the cytoplasm. glutamyl-tRNA reductase (EC 1.2.1.70), no gene assigned.
- ATP + L-glutamate + tRNA (Glu) → AMP + L-Glutamyl-tRNA(Glu) + Diphosphate in the cytoplasm. Glutamyl-tRNA synthetase (EC 6.1.1.17), encoded by FC22_RS05300.

Geraniol degradation
- Water + Nicotinamide adenine dinucleotide + trans-Citral ⇌ Geranic acid + 2 proton + Nicotinamide adenine dinucleotide - reduced in the cytoplasm. geranial:NAD+ oxidoreductase, encoded by FC22_RS00270 or WP_004894679.1.

Histidine metabolism
- proton + L-histidine → Carbon dioxide + Histamine in the cytoplasm. Histidine Decarboxylase (EC 4.1.1.22, 4.1.1.28), encoded by WP_004895013.1 or FC22_RS00875.
- Water + N-Formyl-L-aspartate ⇌ L-aspartate + Formate in the cytoplasm. N-Formyl-L-aspartate amidohydrolase, encoded by FC22_RS00880 or FC22_RS07990.

Glycosphingolipid metabolism
- gibberellin A1(1-) + Water → GA2 + D-Galactose in the cytoplasm. Beta-Galactosidase (EC 3.2.1.23), encoded by WP_004893903.1 or FC22_RS04380 or WP_004893909.1 or WP_004893901.1.

Bile acid synthesis
- 3a,7a-Dihydroxy-5b-24-oxocholestanoyl-CoA + Coenzyme A → chenodeoxycholoyl coenzyme a + Propanoyl-CoA in the cytoplasm. Propanoyl Coenzyme A C-Acyltransferase cytosolic, encoded by FC22_RS00510.
- Nicotinamide adenine dinucleotide + 5beta-cholestane-3alpha,7alpha,26-triol ⇌ proton + Nicotinamide adenine dinucleotide - reduced + 3alpha,7alpha-dihydroxy-5beta-cholestan-26-al in the cytoplasm. Alcohol Dehydrogenase Bile Acid Biosynthesis, encoded by FC22_RS08345.

Inositol phosphate metabolism
- ATP + myo-inositol 1,3,4,6-tetrakisphosphate(8-) → ADP + proton + myo-inositol 1,3,4,5,6-pentakisphosphate(10-) in the cytoplasm. ATP:1D-Myo-Inositol-1, 3, 4, 6-Tetrakisphosphate 5-Phosphotransferase (EC 2.7.1.140), encoded by FC22_RS03280 or FC22_RS03345.

Biosynthesis of siderophore group nonribosomal peptides
- Water + Isochorismate → 2,3-Dihydro-2,3-dihydroxybenzoate + Pyruvate in the cytoplasm. isochorismatase (EC 3.3.2.1), encoded by WP_034525178.1 or WP_004895018.1.

Histone phosphorylation
- Protein serine ⇌ [Protein]-D-serine in the cytoplasm. [Protein]-L-serine epimerase, encoded by WP_004895666.1 or FC22_RS04830.
- ATP + Protein histidine → ADP + proton + Protein N-pros-phosphohistidine in the cytoplasm. ATP:protein-L-histidine N(pi)-phosphotransferase, encoded by WP_004894055.1 or WP_004895664.1 or FC22_RS04650 or FC22_RS04820.

Limonene and pinene degradation
- cis-2-Methyl-5-isopropylhexa-2,5-dienal + Water + Nicotinamide adenine dinucleotide ⇌ cis-2-Methyl-5-isopropylhexa-2,5-dienoic acid + 2 proton + Nicotinamide adenine dinucleotide - reduced in the cytoplasm. cis-2-Methyl-5-isopropylhexa-2,5-dienal dehydrogenase, encoded by WP_004894679.1 or FC22_RS00270.
- Water + Nicotinamide adenine dinucleotide + trans-2-Methyl-5-isopropylhexa-2,5-dienal ⇌ 2 proton + Nicotinamide adenine dinucleotide - reduced + trans-2-Methyl-5-isopropylhexa-2,5-dienoic acid in the cytoplasm. trans-2-Methyl-5-isopropylhexa-2,5-dienal dehydrogenase, encoded by FC22_RS00270 or WP_004894679.1.

Unassigned
- proton + Oxaloacetate → Carbon dioxide + Pyruvate in the cytoplasm. Oxaloacetate Decarboxylase (EC 1.1.1.38, 1.1.1.40, 4.1.1.-, 4.1.1.3), encoded by WP_004894908.1 or FC22_RS00695.
- ATP + D-glycerate → 3-Phospho-D-glycerate + ADP + proton in the cytoplasm. ATP:(R)-Glycerate 3-Phosphotransferase Ec:2.7.1.31, encoded by WP_004894985.1 or FC22_RS00825 or FC22_RS02315.

Cyanoamino acid metabolism
- (Z)-Phenylacetaldehyde oxime ⇌ Benzyl cyanide + Water in the cytoplasm. (Z)-phenylacetaldehyde-oxime hydro-lyase, encoded by FC22_RS05690 or WP_004895928.1.

Oxidative phosphorylation
- Water + Diphosphate → proton + 2 hydrogenphosphate in the cytoplasm. Inorganic Diphosphatase (EC 3.6.1.1), encoded by FC22_RS00535 or H0I41_RS04795 [WP_004894829.1].

Isoquinoline alkaloid biosynthesis
- S-Adenosyl-L-methionine + Phospholipid olefinic fatty acid ⇌ S-Adenosyl-L-homocysteine + proton + Phospholipid methylene fatty acid in the cytoplasm. S-Adenosyl-L-methionine:unsaturated-phospholipid methyltransferase, encoded by FC22_RS08135.

Selenoamino acid metabolism
- Water + Se-Adenosylselenohomocysteine → Adenosine + Selenohomocysteine in the cytoplasm. Se-Adenosylselenohomocysteine Hydrolase (EC 3.3.1.1), encoded by WP_004895018.1 or WP_034525178.1.

ROS detoxification
- Hydrogen peroxide + Reduced thioredoxin → 2 Water + Oxidized thioredoxin in the cytoplasm. hydrogen peroxide reductase (thioredoxin) (EC 1.11.1.7), encoded by FC22_RS04840.

CoA catabolism
- N-[(R)-pantothenoyl]-L-cysteinate + ATP ⇌ N-((R)-4-Phosphopantothenoyl)-L-cysteine + ADP + proton in the cytoplasm. ATP:Pantothenate 4-Phosphotransferase (EC 2.7.1.33), encoded by FC22_RS06285.